Organism: Saccharomyces cerevisiae
Category: Metabolic

Summary:
The biosynthesis of cardiolipin (CL) begins in the endoplasmic reticulum. Glycerone phosphate interacts with an NADPH resulting in the release of NADP and glycerol 3-phosphate. Glycerol 3-phosphate reacts with glycerol-3-phosphate O-acyltransferase resulting in the release of 1-acyl-sn-glycerol 3-phosphate (lysophosphatidic acid or LysoPA). The resulting compound reacts with an acyl-CoA via lysophosphatidate acyltransferase, resulting in the release of a phosphatidic acid (PA or 1,2-diacyl-sn-glycerol 3-phosphate). Phosphatidic acid is transported to the mitochondrial outer membrane. Once in, it gets transported into the mitochondrial inner membrane. The phosphatidic acid reacts with cytidine triphosphate through a phosphatidate cytidyltransferase resulting in the release of a CDP-diacylglycerol (CDP-DG). The resulting compound reacts with a glycerol 3-phosphate through a CDP-diacylglycerol-glycerol-3-phosphate 3-phosphatidyltransferase resulting in the release of cytidine monophosphate and phosphatidylglycerophosphate (PGP). PGP reacts with phosphatidylglycerophosphatase GEP4 resulting in the release of phosphatidylglycerol (PG). PG reacts with a CDP-DG through a cardiolipin synthase resulting in the release of CL and cytidine monophosphate. Cardiolipin remodelling begins with the removal of an acyl chain to form 1-monolysocardiolipin (1-MLCL) via the lipase Cld1p. This is followed by the enzyme Taz1p transferring an acyl chain from a phospholipid (e.g. phosphatidylcholine) to reform cardiolipin.

Steps:
1. Hydrogen Ion + Glycerone phosphate + NADPH => NADP + Glycerol 3-phosphate
2. (2E)-Hexadecenoyl-CoA + Glycerol 3-phosphate => Coenzyme A + 1-palmitoylglycerol 3-phosphate; enzyme: Glycerol-3-phosphate O-acyltransferase (GPT2, SCT1)
3. Palmityl-CoA + 1-palmitoylglycerol 3-phosphate => Coenzyme A + PA(12:0/14:1(9Z)); enzyme: oleoyl-CoA: lysophosphatidate acyltransferase (LOA1, ALE1, TGL4, SLC1, TGL5)
4. Transport: PA(12:0/14:1(9Z)) [Mitochondrial Outer Membrane] => PA(12:0/14:1(9Z)) [Inner Membrane]; transporter: Ups1/Mdm35p heterodimer (UPS1, MDM35)
5. Transport: PA(12:0/14:1(9Z)) [Endoplasmic Reticulum] => PA(12:0/14:1(9Z)) [Mitochondrial Outer Membrane]; transporter: ERMES COMPLEX (MMM1, MDM12, MDM10, MDM34)
6. PA(12:0/14:1(9Z)) + Cytidine triphosphate + Hydrogen Ion => CDP-DG(12:0/14:1(9Z)) + Pyrophosphate; enzyme: Phosphatidate cytidylyltransferase (CDS1, TAM41); EC 2.7.7.41
7. CDP-DG(12:0/14:1(9Z)) + Glycerol 3-phosphate => Cytidine monophosphate + PGP(16:0/16:0) + Hydrogen Ion; enzyme: CDP-diacylglycerol--glycerol-3-phosphate 3-phosphatidyltransferase (PGS1); EC 2.7.8.5
8. Water + PGP(16:0/16:0) => PG(16:0/16:0) + Phosphate; enzyme: Phosphatidylglycerophosphatase GEP4, mitochondrial (GEP4); EC 3.1.3.27
9. PG(16:0/16:0) + CDP-DG(14:1(11Z)/22:1(9Z)) => Cytidine monophosphate + Hydrogen Ion + CL(12:0/14:1(9Z)/14:1(11Z)/22:1(9Z)); enzyme: Cardiolipin synthase (CMP-forming) (CRD1); EC 2.7.8.41
10. CL(12:0/14:1(9Z)/14:1(11Z)/22:1(9Z)) => CL(12:0/14:1(9Z)/14:1(11Z)/22:1(9Z)) (the change is not specified)
11. CL(12:0/14:1(9Z)/14:1(11Z)/22:1(9Z)) => 1-MLCL(0:0/16:0/16:0/16:0); enzyme: lipase Cldp1 (CENPK1137D_3078)
12. 1-MLCL(0:0/16:0/16:0/16:0) => 2-MLCL(16:0/16:0/16:0/0:0)
13. 2-MLCL(16:0/16:0/16:0/0:0) => 2-MLCL(16:0/16:0/16:0/0:0) (the change is not specified)
14. 2-MLCL(16:0/16:0/16:0/0:0) => CL(12:0/14:1(9Z)/14:1(11Z)/22:1(9Z)); enzyme: transacylase Taz1p (CENPK1137D_1833)

Proteins:
Glycerol-3-phosphate O-acyltransferase 2 (GPT2, P36148); Glycerol-3-phosphate O-acyltransferase 1 (SCT1, P32784); acyl-CoA:lyso-phospholipid acyltransferase (ALE1, Q08548); Probable 1-acyl-sn-glycerol-3-phosphate acyltransferase (SLC1, P33333); Lipase 4 (TGL4, P36165); Lysophosphatidic acid:oleoyl-CoA acyltransferase 1 (LOA1, Q06508); Lipase 5 (TGL5, Q12043); CDP-diacylglycerol--glycerol-3-phosphate 3-phosphatidyltransferase (PGS1, P25578); Phosphatidate cytidylyltransferase, mitochondrial (TAM41, P53230); Phosphatidylglycerophosphatase GEP4, mitochondrial (GEP4, P38812); Protein UPS1, mitochondrial (UPS1, Q05776); Mitochondrial distribution and morphology protein 34 (MDM34, P53083); Phosphatidate cytidylyltransferase (CDS1, P38221); Mitochondrial distribution and morphology protein 35 (MDM35, O60200); Maintenance of mitochondrial morphology protein 1 (MMM1, P41800); Mitochondrial distribution and morphology protein 10 (MDM10, P18409); Mitochondrial distribution and morphology protein 12 (MDM12, Q92328); Cardiolipin synthase (CMP-forming) (CRD1, Q07560); lipase Cldp1 (CENPK1137D_3078, N1P9W4); transacylase Taz1p (CENPK1137D_1833, N1NWI7)

Metabolites:
(2E)-Hexadecenoyl-CoA; 1-MLCL(0:0/16:0/16:0/16:0); 1-palmitoylglycerol 3-phosphate; 2-MLCL(16:0/16:0/16:0/0:0); CDP-DG(12:0/14:1(9Z)); CDP-DG(14:1(11Z)/22:1(9Z)); CL(12:0/14:1(9Z)/14:1(11Z)/22:1(9Z)); Coenzyme A; Cytidine monophosphate; Cytidine triphosphate; Glycerol 3-phosphate; Glycerone phosphate; Hydrogen Ion; NADP; NADPH; PA(12:0/14:1(9Z)); PG(16:0/16:0); PGP(16:0/16:0); Palmityl-CoA; Phosphate; Pyrophosphate; Water

Pathway: Cardiolipin Biosynthesis CL(12:0/14:1(9Z)/14:1(11Z)/22:1(9Z)) (SMP0005787, PW006585)